ecModel (SysBioChalmers/EnzymeConstrained_humanModels): Purine metabolism (part 2 of 3)
Organism: Homo sapiens
606 reactions and 144 genes.

reaction | equation | compartment | EC | gene rule | PMID
HMR_4705No9: (No9) | 9.6117e-07 prot_Q96P26 [extracellular] + pmet_HMR_4705 [cytosol] => Pi [cytosol] + xanthosine [cytosol] | several | - | NT5C1B | -
HMR_4705No10: (No10) | 2.8607e-07 prot_Q9NPB1 [extracellular] + pmet_HMR_4705 [cytosol] => Pi [cytosol] + xanthosine [cytosol] | several | - | NT5M | -
HMR_4040No2: (No2) | pmet_HMR_4040 [cytosol] + 0.00023148 prot_P12268 [extracellular] => H+ [cytosol] + NADH [cytosol] + xanthosine-5-phosphate [cytosol] | several | - | IMPDH2 | -
HMR_4419No2: (No2) | pmet_HMR_4419 [cytosol] + 0.00028011 prot_P36959 [extracellular] => IMP [cytosol] + NADP+ [cytosol] + NH3 [cytosol] | several | - | GMPR | -
HMR_4709_REVNo2: (reversible) (No2) | 0.00031211 prot_P00491 [extracellular] + pmet_HMR_4709_REV [cytosol] => 2-deoxy-D-ribose-1-phosphate [cytosol] + hypoxanthine [cytosol] | several | - | PNP | -
HMR_4694No2: (No2) | 1.5432e-06 prot_P00813 [extracellular] + pmet_HMR_4694 [cytosol] => deoxyinosine [cytosol] + NH3 [cytosol] | several | - | ADA | -
arm_HMR_4695_REV: (reversible) (arm) | deoxyadenosine + Pi => pmet_HMR_4695_REV | cytosol | - | TYMP or PNP | -
HMR_4695_REVNo1: (reversible) (No1) | 3.3875e-05 prot_P19971 [extracellular] + pmet_HMR_4695_REV [cytosol] => 2-deoxy-D-ribose-1-phosphate [cytosol] + adenine [cytosol] | several | - | TYMP | -
HMR_9797 | adenine + H2O => hypoxanthine + NH3 | cytosol | - | - | -
HMR_4695_REVNo2: (reversible) (No2) | 2.5253e-06 prot_P00491 [extracellular] + pmet_HMR_4695_REV [cytosol] => 2-deoxy-D-ribose-1-phosphate [cytosol] + adenine [cytosol] | several | - | PNP | -
HMR_4695No2: (No2) | 2.5253e-06 prot_P00491 [extracellular] + pmet_HMR_4695 [cytosol] => deoxyadenosine [cytosol] + Pi [cytosol] | several | - | PNP | -
HMR_4603_REVNo2: (reversible) (No2) | 2.5253e-06 prot_P00491 [extracellular] + pmet_HMR_4603_REV [cytosol] => 2-deoxy-D-ribose-1-phosphate [cytosol] + guanine [cytosol] | several | - | PNP | -
HMR_4602No2: (No2) | 9.6117e-07 prot_P49902 [extracellular] + pmet_HMR_4602 [cytosol] => deoxyguanosine [cytosol] + Pi [cytosol] | several | - | NT5C2 | -
HMR_4602No3: (No3) | 9.6117e-07 prot_Q9BXI3 [extracellular] + pmet_HMR_4602 [cytosol] => deoxyguanosine [cytosol] + Pi [cytosol] | several | - | NT5C1A | -
HMR_4602No4: (No4) | 9.6117e-07 prot_Q9H0P0 [extracellular] + pmet_HMR_4602 [cytosol] => deoxyguanosine [cytosol] + Pi [cytosol] | several | - | NT5C3A | -
HMR_4602No5: (No5) | 2.8607e-07 prot_Q8TCD5 [extracellular] + pmet_HMR_4602 [cytosol] => deoxyguanosine [cytosol] + Pi [cytosol] | several | - | NT5C | -
HMR_4602No6: (No6) | 9.6117e-07 prot_P21589 [extracellular] + pmet_HMR_4602 [cytosol] => deoxyguanosine [cytosol] + Pi [cytosol] | several | - | NT5E | -
HMR_4602No7: (No7) | 9.6117e-07 prot_Q969T7 [extracellular] + pmet_HMR_4602 [cytosol] => deoxyguanosine [cytosol] + Pi [cytosol] | several | - | NT5C3B | -
HMR_4602No8: (No8) | 2.8607e-07 prot_Q9NYW8 [extracellular] + pmet_HMR_4602 [cytosol] => deoxyguanosine [cytosol] + Pi [cytosol] | several | - | RBAK | -
HMR_4602No9: (No9) | 9.6117e-07 prot_Q96P26 [extracellular] + pmet_HMR_4602 [cytosol] => deoxyguanosine [cytosol] + Pi [cytosol] | several | - | NT5C1B | -
HMR_4602No10: (No10) | 2.8607e-07 prot_Q9NPB1 [extracellular] + pmet_HMR_4602 [cytosol] => deoxyguanosine [cytosol] + Pi [cytosol] | several | - | NT5M | -
HMR_4570No2: (No2) | 1.9841e-07 prot_O00746 [extracellular] + pmet_HMR_4570 [cytosol] => ATP [cytosol] + dGDP [cytosol] | several | - | NME4 | -
HMR_4570No3: (No3) | 1.9841e-07 prot_P56597 [extracellular] + pmet_HMR_4570 [cytosol] => ATP [cytosol] + dGDP [cytosol] | several | - | NME5 | -
HMR_4570No4: (No4) | 1.9841e-07 prot_Q9Y5B8 [extracellular] + pmet_HMR_4570 [cytosol] => ATP [cytosol] + dGDP [cytosol] | several | - | NME7 | -
HMR_4570No5: (No5) | 1.9841e-07 prot_O75414 [extracellular] + pmet_HMR_4570 [cytosol] => ATP [cytosol] + dGDP [cytosol] | several | - | NME6 | -
HMR_4570No6: (No6) | 1.9841e-07 prot_P15531 [extracellular] + pmet_HMR_4570 [cytosol] => ATP [cytosol] + dGDP [cytosol] | several | - | NME1 | -
HMR_4570No7: (No7) | 1.9841e-07 prot_P22392 [extracellular] + pmet_HMR_4570 [cytosol] => ATP [cytosol] + dGDP [cytosol] | several | - | NME2 | -
HMR_4573No2: (No2) | 2.3501e-07 prot_P30613 [extracellular] + pmet_HMR_4573 [cytosol] => dGTP [cytosol] + pyruvate [cytosol] | several | - | PKLR | -
arm_HMR_4012: (arm) | adenosine + ATP => pmet_HMR_4012 | cytosol | - | ADK or DCK | -
HMR_4012No1: (No1) | pmet_HMR_4012 [cytosol] + 0.00055556 prot_P55263 [extracellular] => ADP [cytosol] + AMP [cytosol] + H+ [cytosol] | several | - | ADK | -
HMR_4012No2: (No2) | pmet_HMR_4012 [cytosol] + 0.00069444 prot_P27707 [extracellular] => ADP [cytosol] + AMP [cytosol] + H+ [cytosol] | several | - | DCK | -
arm_HMR_4481: (arm) | adenosine + H2O => pmet_HMR_4481 | cytosol | - | ADA2 or ADA | -
HMR_4481No1: (No1) | pmet_HMR_4481 [cytosol] + 1.5432e-06 prot_Q9NZK5 [extracellular] => inosine [cytosol] + NH3 [cytosol] | several | - | ADA2 | -
HMR_4481No2: (No2) | pmet_HMR_4481 [cytosol] + 1.5432e-06 prot_P00813 [extracellular] => inosine [cytosol] + NH3 [cytosol] | several | - | ADA | -
HMR_4010No2: (No2) | pmet_HMR_4010 [cytosol] + 9.6117e-07 prot_P49902 [extracellular] => adenosine [cytosol] + Pi [cytosol] | several | - | NT5C2 | -
HMR_4010No3: (No3) | pmet_HMR_4010 [cytosol] + 9.6117e-07 prot_Q9BXI3 [extracellular] => adenosine [cytosol] + Pi [cytosol] | several | - | NT5C1A | -
HMR_4010No4: (No4) | pmet_HMR_4010 [cytosol] + 9.6117e-07 prot_Q9H0P0 [extracellular] => adenosine [cytosol] + Pi [cytosol] | several | - | NT5C3A | -
HMR_4010No5: (No5) | pmet_HMR_4010 [cytosol] + 5.5556e-06 prot_Q8TCD5 [extracellular] => adenosine [cytosol] + Pi [cytosol] | several | - | NT5C | -
HMR_4010No6: (No6) | pmet_HMR_4010 [cytosol] + 9.6117e-07 prot_P21589 [extracellular] => adenosine [cytosol] + Pi [cytosol] | several | - | NT5E | -
HMR_4010No7: (No7) | pmet_HMR_4010 [cytosol] + 9.6117e-07 prot_Q969T7 [extracellular] => adenosine [cytosol] + Pi [cytosol] | several | - | NT5C3B | -
HMR_4010No8: (No8) | pmet_HMR_4010 [cytosol] + 5.5556e-06 prot_Q9NYW8 [extracellular] => adenosine [cytosol] + Pi [cytosol] | several | - | RBAK | -
HMR_4010No9: (No9) | pmet_HMR_4010 [cytosol] + 9.6117e-07 prot_Q96P26 [extracellular] => adenosine [cytosol] + Pi [cytosol] | several | - | NT5C1B | -
HMR_4010No10: (No10) | pmet_HMR_4010 [cytosol] + 5.5556e-06 prot_Q9NPB1 [extracellular] => adenosine [cytosol] + Pi [cytosol] | several | - | NT5M | -
arm_HMR_4081: (arm) | AMP + H2O => pmet_HMR_4081 | extracellular | - | ACP3 or NT5C2 or NT5C1A or NT5C3A or NT5C or NT5E or NT5C3B or RBAK or NT5C1B or NT5M or NT5C1B-RDH14 | -
HMR_4081No1: (No1) | 5.5556e-06 prot_P15309 + pmet_HMR_4081 => adenosine + Pi | extracellular | - | ACP3 | -
arm_HMR_4482: (arm) | adenosine + H2O => pmet_HMR_4482 | extracellular | - | ADA2 or ADA | -
HMR_4482No1: (No1) | 1.5432e-06 prot_Q9NZK5 + pmet_HMR_4482 => inosine + NH3 | extracellular | - | ADA2 | -
HMR_4482No2: (No2) | 1.5432e-06 prot_P00813 + pmet_HMR_4482 => inosine + NH3 | extracellular | - | ADA | -
HMR_4081No2: (No2) | 9.6117e-07 prot_P49902 + pmet_HMR_4081 => adenosine + Pi | extracellular | - | NT5C2 | -
HMR_4081No3: (No3) | 9.6117e-07 prot_Q9BXI3 + pmet_HMR_4081 => adenosine + Pi | extracellular | - | NT5C1A | -
HMR_4081No4: (No4) | 9.6117e-07 prot_Q9H0P0 + pmet_HMR_4081 => adenosine + Pi | extracellular | - | NT5C3A | -
HMR_4081No5: (No5) | 5.5556e-06 prot_Q8TCD5 + pmet_HMR_4081 => adenosine + Pi | extracellular | - | NT5C | -
HMR_4081No6: (No6) | 9.6117e-07 prot_P21589 + pmet_HMR_4081 => adenosine + Pi | extracellular | - | NT5E | -
HMR_4081No7: (No7) | 9.6117e-07 prot_Q969T7 + pmet_HMR_4081 => adenosine + Pi | extracellular | - | NT5C3B | -
HMR_4081No8: (No8) | 5.5556e-06 prot_Q9NYW8 + pmet_HMR_4081 => adenosine + Pi | extracellular | - | RBAK | -
HMR_4081No9: (No9) | 9.6117e-07 prot_Q96P26 + pmet_HMR_4081 => adenosine + Pi | extracellular | - | NT5C1B | -
HMR_4081No10: (No10) | 5.5556e-06 prot_Q9NPB1 + pmet_HMR_4081 => adenosine + Pi | extracellular | - | NT5M | -
arm_HMR_4082: (arm) | AMP + H2O => pmet_HMR_4082 | mitochondria | - | ACP3 or NT5C2 or NT5C1A or NT5C3A or NT5C or NT5E or NT5C3B or RBAK or NT5C1B or NT5M or NT5C1B-RDH14 | -
HMR_4082No1: (No1) | 5.5556e-06 prot_P15309 [extracellular] + pmet_HMR_4082 [mitochondria] => adenosine [mitochondria] + Pi [mitochondria] | several | - | ACP3 | -
HMR_4082No2: (No2) | 9.6117e-07 prot_P49902 [extracellular] + pmet_HMR_4082 [mitochondria] => adenosine [mitochondria] + Pi [mitochondria] | several | - | NT5C2 | -
HMR_4082No3: (No3) | 9.6117e-07 prot_Q9BXI3 [extracellular] + pmet_HMR_4082 [mitochondria] => adenosine [mitochondria] + Pi [mitochondria] | several | - | NT5C1A | -
HMR_4082No4: (No4) | 9.6117e-07 prot_Q9H0P0 [extracellular] + pmet_HMR_4082 [mitochondria] => adenosine [mitochondria] + Pi [mitochondria] | several | - | NT5C3A | -
HMR_4082No5: (No5) | 5.5556e-06 prot_Q8TCD5 [extracellular] + pmet_HMR_4082 [mitochondria] => adenosine [mitochondria] + Pi [mitochondria] | several | - | NT5C | -
HMR_4082No6: (No6) | 9.6117e-07 prot_P21589 [extracellular] + pmet_HMR_4082 [mitochondria] => adenosine [mitochondria] + Pi [mitochondria] | several | - | NT5E | -
HMR_4082No7: (No7) | 9.6117e-07 prot_Q969T7 [extracellular] + pmet_HMR_4082 [mitochondria] => adenosine [mitochondria] + Pi [mitochondria] | several | - | NT5C3B | -
HMR_4082No8: (No8) | 5.5556e-06 prot_Q9NYW8 [extracellular] + pmet_HMR_4082 [mitochondria] => adenosine [mitochondria] + Pi [mitochondria] | several | - | RBAK | -
HMR_4082No9: (No9) | 9.6117e-07 prot_Q96P26 [extracellular] + pmet_HMR_4082 [mitochondria] => adenosine [mitochondria] + Pi [mitochondria] | several | - | NT5C1B | -
HMR_4082No10: (No10) | 5.5556e-06 prot_Q9NPB1 [extracellular] + pmet_HMR_4082 [mitochondria] => adenosine [mitochondria] + Pi [mitochondria] | several | - | NT5M | -
HMR_4020No1: (No1) | ADP [cytosol] + GDP [cytosol] + 2.1368e-06 prot_Q16774 [extracellular] => ATP [cytosol] + GMP [cytosol] | several | - | GUK1 | -
arm_HMR_4022: (arm) | GTP => pmet_HMR_4022 | cytosol | - | (GUCY1B1 and GUCY1A1) or GUCY2C or ADCY2 or GUCY2F or ADCY7 or ADCY4 or GUCY2D or ADCY3 or ADCY10 or GUCY1A2 or ADCY8 or NPR2 or ADCY9 or ADCY1 or NPR1 or ADCY5 or ADCY6 | -
HMR_4022No1: (No1) | 9.6787e-06 prot_Q02108 [extracellular] + 9.6787e-06 prot_Q02153 [extracellular] + pmet_HMR_4022 [cytosol] => cGMP [cytosol] + PPi [cytosol] | several | - | GUCY1B1 and GUCY1A1 | -
arm_HMR_4048: (arm) | cGMP + H2O => pmet_HMR_4048 | cytosol | - | PDE4A or PDE8A or PDE6C or PDE4C or ENSG00000112541 or PDE8B or PDE4D or PDE1A or PDE1B or PDE11A or PDE6A or PDE6B or IL18BP or PDE5A or PDE6H or PDE3B or PDE1C or PDE6D or PDE9A or PDE7B or PDE3A or PDE4B or PDE6G or PDE2A or PDE7A | -
HMR_4048No1: (No1) | 0.00023343 prot_P27815 [extracellular] + pmet_HMR_4048 [cytosol] => GMP [cytosol] + H+ [cytosol] | several | - | PDE4A | -
HMR_4048No2: (No2) | 0.00023343 prot_O60658 [extracellular] + pmet_HMR_4048 [cytosol] => GMP [cytosol] + H+ [cytosol] | several | - | PDE8A | -
HMR_4048No3: (No3) | 0.00012626 prot_P51160 [extracellular] + pmet_HMR_4048 [cytosol] => GMP [cytosol] + H+ [cytosol] | several | - | PDE6C | -
HMR_4048No4: (No4) | 0.00023343 prot_Q08493 [extracellular] + pmet_HMR_4048 [cytosol] => GMP [cytosol] + H+ [cytosol] | several | - | PDE4C | -
HMR_4048No5: (No5) | 0.00012626 prot_Q9Y233 [extracellular] + pmet_HMR_4048 [cytosol] => GMP [cytosol] + H+ [cytosol] | several | - | ENSG00000112541 | -
HMR_4048No6: (No6) | 0.00023343 prot_O95263 [extracellular] + pmet_HMR_4048 [cytosol] => GMP [cytosol] + H+ [cytosol] | several | - | PDE8B | -
HMR_4048No7: (No7) | 0.00023343 prot_Q08499 [extracellular] + pmet_HMR_4048 [cytosol] => GMP [cytosol] + H+ [cytosol] | several | - | PDE4D | -
HMR_4048No8: (No8) | 4.1646e-07 prot_P54750 [extracellular] + pmet_HMR_4048 [cytosol] => GMP [cytosol] + H+ [cytosol] | several | - | PDE1A | -
HMR_4048No9: (No9) | 4.1646e-07 prot_Q01064 [extracellular] + pmet_HMR_4048 [cytosol] => GMP [cytosol] + H+ [cytosol] | several | - | PDE1B | -
HMR_4048No10: (No10) | 0.00012626 prot_Q9HCR9 [extracellular] + pmet_HMR_4048 [cytosol] => GMP [cytosol] + H+ [cytosol] | several | - | PDE11A | -
HMR_4048No11: (No11) | 0.00012626 prot_P16499 [extracellular] + pmet_HMR_4048 [cytosol] => GMP [cytosol] + H+ [cytosol] | several | - | PDE6A | -
HMR_4048No12: (No12) | 0.00012626 prot_P35913 [extracellular] + pmet_HMR_4048 [cytosol] => GMP [cytosol] + H+ [cytosol] | several | - | PDE6B | -
HMR_4048No13: (No13) | 0.00012626 prot_O95998 [extracellular] + pmet_HMR_4048 [cytosol] => GMP [cytosol] + H+ [cytosol] | several | - | IL18BP | -
HMR_4048No14: (No14) | 0.00012626 prot_O76074 [extracellular] + pmet_HMR_4048 [cytosol] => GMP [cytosol] + H+ [cytosol] | several | - | PDE5A | -
HMR_4048No15: (No15) | 0.00012626 prot_Q13956 [extracellular] + pmet_HMR_4048 [cytosol] => GMP [cytosol] + H+ [cytosol] | several | - | PDE6H | -
HMR_4048No16: (No16) | 4.1646e-07 prot_Q13370 [extracellular] + pmet_HMR_4048 [cytosol] => GMP [cytosol] + H+ [cytosol] | several | - | PDE3B | -
HMR_4048No17: (No17) | 4.1646e-07 prot_Q14123 [extracellular] + pmet_HMR_4048 [cytosol] => GMP [cytosol] + H+ [cytosol] | several | - | PDE1C | -
HMR_4048No18: (No18) | 0.00012626 prot_O43924 [extracellular] + pmet_HMR_4048 [cytosol] => GMP [cytosol] + H+ [cytosol] | several | - | PDE6D | -
HMR_4048No19: (No19) | 0.00012626 prot_O76083 [extracellular] + pmet_HMR_4048 [cytosol] => GMP [cytosol] + H+ [cytosol] | several | - | PDE9A | -
HMR_4048No20: (No20) | 0.00023343 prot_Q9NP56 [extracellular] + pmet_HMR_4048 [cytosol] => GMP [cytosol] + H+ [cytosol] | several | - | PDE7B | -
HMR_4048No21: (No21) | 4.1646e-07 prot_Q14432 [extracellular] + pmet_HMR_4048 [cytosol] => GMP [cytosol] + H+ [cytosol] | several | - | PDE3A | -
HMR_4048No22: (No22) | 0.00023343 prot_Q07343 [extracellular] + pmet_HMR_4048 [cytosol] => GMP [cytosol] + H+ [cytosol] | several | - | PDE4B | -
HMR_4048No23: (No23) | 0.00012626 prot_P18545 [extracellular] + pmet_HMR_4048 [cytosol] => GMP [cytosol] + H+ [cytosol] | several | - | PDE6G | -
HMR_4048No24: (No24) | 4.1646e-07 prot_O00408 [extracellular] + pmet_HMR_4048 [cytosol] => GMP [cytosol] + H+ [cytosol] | several | - | PDE2A | -
HMR_4048No25: (No25) | 0.00023343 prot_Q13946 [extracellular] + pmet_HMR_4048 [cytosol] => GMP [cytosol] + H+ [cytosol] | several | - | PDE7A | -
HMR_4022No2: (No2) | 9.6787e-06 prot_P25092 [extracellular] + pmet_HMR_4022 [cytosol] => cGMP [cytosol] + PPi [cytosol] | several | - | GUCY2C | -
HMR_4022No3: (No3) | 8.1699e-06 prot_Q08462 [extracellular] + pmet_HMR_4022 [cytosol] => cGMP [cytosol] + PPi [cytosol] | several | - | ADCY2 | -
HMR_4022No4: (No4) | 9.6787e-06 prot_P51841 [extracellular] + pmet_HMR_4022 [cytosol] => cGMP [cytosol] + PPi [cytosol] | several | - | GUCY2F | -
HMR_4022No5: (No5) | 8.1699e-06 prot_P51828 [extracellular] + pmet_HMR_4022 [cytosol] => cGMP [cytosol] + PPi [cytosol] | several | - | ADCY7 | -
HMR_4022No6: (No6) | 8.1699e-06 prot_Q8NFM4 [extracellular] + pmet_HMR_4022 [cytosol] => cGMP [cytosol] + PPi [cytosol] | several | - | ADCY4 | -
HMR_4022No7: (No7) | 9.6787e-06 prot_Q02846 [extracellular] + pmet_HMR_4022 [cytosol] => cGMP [cytosol] + PPi [cytosol] | several | - | GUCY2D | -
HMR_4022No8: (No8) | 8.1699e-06 prot_O60266 [extracellular] + pmet_HMR_4022 [cytosol] => cGMP [cytosol] + PPi [cytosol] | several | - | ADCY3 | -
HMR_4022No9: (No9) | 8.1699e-06 prot_Q96PN6 [extracellular] + pmet_HMR_4022 [cytosol] => cGMP [cytosol] + PPi [cytosol] | several | - | ADCY10 | -
HMR_4022No10: (No10) | 9.6787e-06 prot_P33402 [extracellular] + pmet_HMR_4022 [cytosol] => cGMP [cytosol] + PPi [cytosol] | several | - | GUCY1A2 | -
HMR_4022No11: (No11) | 8.1699e-06 prot_P40145 [extracellular] + pmet_HMR_4022 [cytosol] => cGMP [cytosol] + PPi [cytosol] | several | - | ADCY8 | -
HMR_4022No12: (No12) | 9.6787e-06 prot_P20594 [extracellular] + pmet_HMR_4022 [cytosol] => cGMP [cytosol] + PPi [cytosol] | several | - | NPR2 | -
HMR_4022No13: (No13) | 8.1699e-06 prot_O60503 [extracellular] + pmet_HMR_4022 [cytosol] => cGMP [cytosol] + PPi [cytosol] | several | - | ADCY9 | -
HMR_4022No14: (No14) | 8.1699e-06 prot_Q08828 [extracellular] + pmet_HMR_4022 [cytosol] => cGMP [cytosol] + PPi [cytosol] | several | - | ADCY1 | -
HMR_4022No15: (No15) | 9.6787e-06 prot_P16066 [extracellular] + pmet_HMR_4022 [cytosol] => cGMP [cytosol] + PPi [cytosol] | several | - | NPR1 | -
HMR_4022No16: (No16) | 8.1699e-06 prot_O95622 [extracellular] + pmet_HMR_4022 [cytosol] => cGMP [cytosol] + PPi [cytosol] | several | - | ADCY5 | -
HMR_4022No17: (No17) | 8.1699e-06 prot_O43306 [extracellular] + pmet_HMR_4022 [cytosol] => cGMP [cytosol] + PPi [cytosol] | several | - | ADCY6 | -
arm_HMR_4080: (arm) | AMP + H2O => pmet_HMR_4080 | cytosol | - | AMPD2 or AMPD1 or AMPD3 | -
HMR_4080No1: (No1) | pmet_HMR_4080 [cytosol] + 3.1611e-08 prot_Q01433 [extracellular] => IMP [cytosol] + NH3 [cytosol] | several | - | AMPD2 | -
HMR_4080No2: (No2) | pmet_HMR_4080 [cytosol] + 3.1611e-08 prot_P23109 [extracellular] => IMP [cytosol] + NH3 [cytosol] | several | - | AMPD1 | -
HMR_4080No3: (No3) | pmet_HMR_4080 [cytosol] + 3.1611e-08 prot_Q01432 [extracellular] => IMP [cytosol] + NH3 [cytosol] | several | - | AMPD3 | -
HMR_4085No1: (No1) | AMP [cytosol] + PPi [cytosol] + 0.02924 prot_P07741 [extracellular] => adenine [cytosol] + PRPP [cytosol] | several | - | APRT | -
HMR_4086No1: (No1) | AMP + PPi + 0.02924 prot_P07741 => adenine + PRPP | extracellular | - | APRT | -
HMR_4086_REVNo1: (reversible) (No1) | adenine + PRPP + 9.9206e-05 prot_P07741 => AMP + PPi | extracellular | - | APRT | -
arm_HMR_4134: (arm) | GDP + H2O => pmet_HMR_4134 | extracellular | - | ENTPD2 or ENTPD1 or ENTPD3 or CANT1 or ENTPD5 or ENTPD8 or ENTPD4 or ENTPD6 | -
HMR_4134No1: (No1) | 0.030864 prot_Q9Y5L3 + pmet_HMR_4134 => GMP + H+ + Pi | extracellular | - | ENTPD2 | -
arm_HMR_4450: (arm) | GMP + H2O => pmet_HMR_4450 | extracellular | - | ACP3 or NT5C2 or NT5C1A or NT5C3A or NT5C or NT5E or NT5C3B or RBAK or NT5C1B or NT5M or NT5C1B-RDH14 | -
HMR_4450No1: (No1) | 9.6117e-07 prot_P15309 + pmet_HMR_4450 => guanosine + Pi | extracellular | - | ACP3 | -
HMR_4450No2: (No2) | 9.6117e-07 prot_P49902 + pmet_HMR_4450 => guanosine + Pi | extracellular | - | NT5C2 | -
HMR_4450No3: (No3) | 9.6117e-07 prot_Q9BXI3 + pmet_HMR_4450 => guanosine + Pi | extracellular | - | NT5C1A | -
HMR_4450No4: (No4) | 9.6117e-07 prot_Q9H0P0 + pmet_HMR_4450 => guanosine + Pi | extracellular | - | NT5C3A | -
HMR_4450No5: (No5) | 2.8607e-07 prot_Q8TCD5 + pmet_HMR_4450 => guanosine + Pi | extracellular | - | NT5C | -
HMR_4450No6: (No6) | 9.6117e-07 prot_P21589 + pmet_HMR_4450 => guanosine + Pi | extracellular | - | NT5E | -
HMR_4450No7: (No7) | 9.6117e-07 prot_Q969T7 + pmet_HMR_4450 => guanosine + Pi | extracellular | - | NT5C3B | -
HMR_4450No8: (No8) | 2.8607e-07 prot_Q9NYW8 + pmet_HMR_4450 => guanosine + Pi | extracellular | - | RBAK | -
HMR_4450No9: (No9) | 9.6117e-07 prot_Q96P26 + pmet_HMR_4450 => guanosine + Pi | extracellular | - | NT5C1B | -
HMR_4450No10: (No10) | 2.8607e-07 prot_Q9NPB1 + pmet_HMR_4450 => guanosine + Pi | extracellular | - | NT5M | -
HMR_4134No2: (No2) | 2.6787e-06 prot_P49961 + pmet_HMR_4134 => GMP + H+ + Pi | extracellular | - | ENTPD1 | -
HMR_4134No3: (No3) | 2.6787e-06 prot_O75355 + pmet_HMR_4134 => GMP + H+ + Pi | extracellular | - | ENTPD3 | -
HMR_4134No4: (No4) | 1.1671e-06 prot_Q8WVQ1 + pmet_HMR_4134 => GMP + H+ + Pi | extracellular | - | CANT1 | -
HMR_4134No5: (No5) | 7.2527e-08 prot_O75356 + pmet_HMR_4134 => GMP + H+ + Pi | extracellular | - | ENTPD5 | -
HMR_4134No6: (No6) | 2.6787e-06 prot_Q5MY95 + pmet_HMR_4134 => GMP + H+ + Pi | extracellular | - | ENTPD8 | -
HMR_4134No7: (No7) | 1.1671e-06 prot_Q9Y227 + pmet_HMR_4134 => GMP + H+ + Pi | extracellular | - | ENTPD4 | -
HMR_4134No8: (No8) | 1.1671e-06 prot_O75354 + pmet_HMR_4134 => GMP + H+ + Pi | extracellular | - | ENTPD6 | -
HMR_4135No1: (No1) | ADP [mitochondria] + GDP [mitochondria] + 2.1368e-06 prot_Q16774 [extracellular] => ATP [mitochondria] + GMP [mitochondria] | several | - | GUK1 | -
HMR_4451 | ADP + GMP + H+ => ATP + guanosine | mitochondria | 2.7.1.73 | - | -
HMR_4135_REVNo1: (reversible) (No1) | ATP [mitochondria] + GMP [mitochondria] + 1.8519e-07 prot_Q16774 [extracellular] => ADP [mitochondria] + GDP [mitochondria] | several | - | GUK1 | -
HMR_4168No1: (No1) | GTP [cytosol] + H2O [cytosol] + 4.2735e-07 prot_Q9BY32 [extracellular] => GMP [cytosol] + H+ [cytosol] + PPi [cytosol] | several | - | ITPA | -
arm_HMR_4171: (arm) | GDP + H+ + PEP => pmet_HMR_4171 | cytosol | - | PKM or PKLR | -
HMR_4171No1: (No1) | 2.5253e-06 prot_P14618 [extracellular] + pmet_HMR_4171 [cytosol] => GTP [cytosol] + pyruvate [cytosol] | several | - | PKM | -
HMR_4171No2: (No2) | 2.5253e-06 prot_P30613 [extracellular] + pmet_HMR_4171 [cytosol] => GTP [cytosol] + pyruvate [cytosol] | several | - | PKLR | -
arm_HMR_4290: (arm) | H2O + ITP => pmet_HMR_4290 | extracellular | - | ENTPD1 or ENTPD3 or ENTPD8 | -
HMR_4290No1: (No1) | 2.638e-06 prot_P49961 + pmet_HMR_4290 => H+ + IDP + Pi | extracellular | - | ENTPD1 | -
HMR_4290No2: (No2) | 2.638e-06 prot_O75355 + pmet_HMR_4290 => H+ + IDP + Pi | extracellular | - | ENTPD3 | -
HMR_4290No3: (No3) | 2.638e-06 prot_Q5MY95 + pmet_HMR_4290 => H+ + IDP + Pi | extracellular | - | ENTPD8 | -
arm_HMR_4611: (arm) | ATP + thioredoxin => pmet_HMR_4611 | cytosol | - | (RRM2B and TXN2 and RRM1 and RRM2) or (RRM2B and TXN and RRM1 and RRM2) | -
HMR_4611No1: (No1) | pmet_HMR_4611 [cytosol] + 0.00095785 prot_P23921 [extracellular] + 0.00095785 prot_P31350 [extracellular] + 0.00095785 prot_Q7LG56 [extracellular] + 0.00095785 prot_Q99757 [extracellular] => dATP [cytosol] + H2O [cytosol] + oxidized thioredoxin [cytosol] | several | - | RRM2B and TXN2 and RRM1 and RRM2 | -
arm_HMR_4487: (arm) | dATP + glucose => pmet_HMR_4487 | cytosol | - | HKDC1 or HK1 or HK2 or HK3 | -
HMR_4487No1: (No1) | 2.7503e-06 prot_Q2TB90 [extracellular] + pmet_HMR_4487 [cytosol] => dADP [cytosol] + glucose-6-phosphate [cytosol] + H+ [cytosol] | several | - | HKDC1 | -
arm_HMR_4421: (arm) | dADP + H+ + PEP => pmet_HMR_4421 | cytosol | - | PKM or PKLR | -
HMR_4421No1: (No1) | 2.3501e-07 prot_P14618 [extracellular] + pmet_HMR_4421 [cytosol] => dATP [cytosol] + pyruvate [cytosol] | several | - | PKM | -
arm_HMR_4489: (arm) | dATP + fructose => pmet_HMR_4489 | cytosol | - | HKDC1 or HK1 or HK2 or HK3 | -
HMR_4489No1: (No1) | 2.7503e-06 prot_Q2TB90 [extracellular] + pmet_HMR_4489 [cytosol] => dADP [cytosol] + fructose-6-phosphate [cytosol] + H+ [cytosol] | several | - | HKDC1 | -
arm_HMR_4480: (arm) | ADP + dADP => pmet_HMR_4480 | cytosol | - | AK2 or ACADVL or AK6 or ACOX3 or AK1 or ACADM or AK7 or AK3 or ACAD8 or AK5 or AK9 or AK4 or AK8 or ACAD9 | -
HMR_4480No1: (No1) | 3.5476e-07 prot_P54819 [extracellular] + pmet_HMR_4480 [cytosol] => ATP [cytosol] + dAMP [cytosol] | several | - | AK2 | -
arm_HMR_4632: (arm) | dAMP + H2O => pmet_HMR_4632 | cytosol | - | ACP3 or NT5C2 or NT5C1A or NT5C3A or NT5C or NT5E or NT5C3B or RBAK or NT5C1B or NT5M or NT5C1B-RDH14 | -
HMR_4632No1: (No1) | 9.6117e-07 prot_P15309 [extracellular] + pmet_HMR_4632 [cytosol] => deoxyadenosine [cytosol] + Pi [cytosol] | several | - | ACP3 | -
HMR_4632No2: (No2) | 9.6117e-07 prot_P49902 [extracellular] + pmet_HMR_4632 [cytosol] => deoxyadenosine [cytosol] + Pi [cytosol] | several | - | NT5C2 | -
HMR_4632No3: (No3) | 9.6117e-07 prot_Q9BXI3 [extracellular] + pmet_HMR_4632 [cytosol] => deoxyadenosine [cytosol] + Pi [cytosol] | several | - | NT5C1A | -
HMR_4632No4: (No4) | 9.6117e-07 prot_Q9H0P0 [extracellular] + pmet_HMR_4632 [cytosol] => deoxyadenosine [cytosol] + Pi [cytosol] | several | - | NT5C3A | -
HMR_4632No5: (No5) | 2.8607e-07 prot_Q8TCD5 [extracellular] + pmet_HMR_4632 [cytosol] => deoxyadenosine [cytosol] + Pi [cytosol] | several | - | NT5C | -
HMR_4632No6: (No6) | 9.6117e-07 prot_P21589 [extracellular] + pmet_HMR_4632 [cytosol] => deoxyadenosine [cytosol] + Pi [cytosol] | several | - | NT5E | -
HMR_4632No7: (No7) | 9.6117e-07 prot_Q969T7 [extracellular] + pmet_HMR_4632 [cytosol] => deoxyadenosine [cytosol] + Pi [cytosol] | several | - | NT5C3B | -
HMR_4632No8: (No8) | 2.8607e-07 prot_Q9NYW8 [extracellular] + pmet_HMR_4632 [cytosol] => deoxyadenosine [cytosol] + Pi [cytosol] | several | - | RBAK | -
HMR_4632No9: (No9) | 9.6117e-07 prot_Q96P26 [extracellular] + pmet_HMR_4632 [cytosol] => deoxyadenosine [cytosol] + Pi [cytosol] | several | - | NT5C1B | -
HMR_4632No10: (No10) | 2.8607e-07 prot_Q9NPB1 [extracellular] + pmet_HMR_4632 [cytosol] => deoxyadenosine [cytosol] + Pi [cytosol] | several | - | NT5M | -
arm_HMR_4480_REV: (reversible) (arm) | ATP + dAMP => pmet_HMR_4480_REV | cytosol | - | AK2 or ACADVL or AK6 or ACOX3 or AK1 or ACADM or AK7 or AK3 or ACAD8 or AK5 or AK9 or AK4 or AK8 or ACAD9 | -
HMR_4480_REVNo1: (reversible) (No1) | 3.1584e-07 prot_P54819 [extracellular] + pmet_HMR_4480_REV [cytosol] => ADP [cytosol] + dADP [cytosol] | several | - | AK2 | -
arm_HMR_4044_REV: (reversible) (arm) | ATP + dADP => pmet_HMR_4044_REV | cytosol | - | NME1-NME2 or NME3 or NME4 or NME5 or NME7 or NME6 or NME1 or NME2 | -
HMR_4044_REVNo1: (reversible) (No1) | 1.0522e-06 prot_Q13232 [extracellular] + pmet_HMR_4044_REV [cytosol] => ADP [cytosol] + dATP [cytosol] | several | - | NME3 | -
arm_HMR_4493: (arm) | dATP + mannose => pmet_HMR_4493 | cytosol | - | HKDC1 or HK1 or HK2 or HK3 | -
HMR_4493No1: (No1) | 2.7503e-06 prot_Q2TB90 [extracellular] + pmet_HMR_4493 [cytosol] => dADP [cytosol] + H+ [cytosol] + mannose-6-phosphate [cytosol] | several | - | HKDC1 | -
HMR_4493No2: (No2) | 2.7503e-06 prot_P19367 [extracellular] + pmet_HMR_4493 [cytosol] => dADP [cytosol] + H+ [cytosol] + mannose-6-phosphate [cytosol] | several | - | HK1 | -
HMR_4493No3: (No3) | 2.7503e-06 prot_P52789 [extracellular] + pmet_HMR_4493 [cytosol] => dADP [cytosol] + H+ [cytosol] + mannose-6-phosphate [cytosol] | several | - | HK2 | -
HMR_4493No4: (No4) | 2.7503e-06 prot_P52790 [extracellular] + pmet_HMR_4493 [cytosol] => dADP [cytosol] + H+ [cytosol] + mannose-6-phosphate [cytosol] | several | - | HK3 | -
arm_HMR_4496: (arm) | dATP + glucosamine => pmet_HMR_4496 | cytosol | - | HKDC1 or HK1 or HK2 or HK3 | -
HMR_4496No1: (No1) | 2.7503e-06 prot_Q2TB90 [extracellular] + pmet_HMR_4496 [cytosol] => dADP [cytosol] + glucosamine-6-phosphate [cytosol] + H+ [cytosol] | several | - | HKDC1 | -
HMR_4496No2: (No2) | 2.7503e-06 prot_P19367 [extracellular] + pmet_HMR_4496 [cytosol] => dADP [cytosol] + glucosamine-6-phosphate [cytosol] + H+ [cytosol] | several | - | HK1 | -
HMR_4496No3: (No3) | 2.7503e-06 prot_P52789 [extracellular] + pmet_HMR_4496 [cytosol] => dADP [cytosol] + glucosamine-6-phosphate [cytosol] + H+ [cytosol] | several | - | HK2 | -
HMR_4496No4: (No4) | 2.7503e-06 prot_P52790 [extracellular] + pmet_HMR_4496 [cytosol] => dADP [cytosol] + glucosamine-6-phosphate [cytosol] + H+ [cytosol] | several | - | HK3 | -
arm_HMR_4044: (arm) | ADP + dATP => pmet_HMR_4044 | cytosol | - | NME1-NME2 or NME3 or NME4 or NME5 or NME7 or NME6 or NME1 or NME2 | -
HMR_4044No1: (No1) | 1.9841e-07 prot_Q13232 [extracellular] + pmet_HMR_4044 [cytosol] => ATP [cytosol] + dADP [cytosol] | several | - | NME3 | -
HMR_4044No2: (No2) | 1.9841e-07 prot_O00746 [extracellular] + pmet_HMR_4044 [cytosol] => ATP [cytosol] + dADP [cytosol] | several | - | NME4 | -
HMR_4044No3: (No3) | 1.9841e-07 prot_P56597 [extracellular] + pmet_HMR_4044 [cytosol] => ATP [cytosol] + dADP [cytosol] | several | - | NME5 | -
HMR_4044No4: (No4) | 1.9841e-07 prot_Q9Y5B8 [extracellular] + pmet_HMR_4044 [cytosol] => ATP [cytosol] + dADP [cytosol] | several | - | NME7 | -
HMR_4044No5: (No5) | 1.9841e-07 prot_O75414 [extracellular] + pmet_HMR_4044 [cytosol] => ATP [cytosol] + dADP [cytosol] | several | - | NME6 | -
HMR_4044No6: (No6) | 1.9841e-07 prot_P15531 [extracellular] + pmet_HMR_4044 [cytosol] => ATP [cytosol] + dADP [cytosol] | several | - | NME1 | -
HMR_4044No7: (No7) | 1.9841e-07 prot_P22392 [extracellular] + pmet_HMR_4044 [cytosol] => ATP [cytosol] + dADP [cytosol] | several | - | NME2 | -
HMR_4044_REVNo2: (reversible) (No2) | 1.0522e-06 prot_O00746 [extracellular] + pmet_HMR_4044_REV [cytosol] => ADP [cytosol] + dATP [cytosol] | several | - | NME4 | -
HMR_4044_REVNo3: (reversible) (No3) | 1.0522e-06 prot_P56597 [extracellular] + pmet_HMR_4044_REV [cytosol] => ADP [cytosol] + dATP [cytosol] | several | - | NME5 | -
HMR_4044_REVNo4: (reversible) (No4) | 1.0522e-06 prot_Q9Y5B8 [extracellular] + pmet_HMR_4044_REV [cytosol] => ADP [cytosol] + dATP [cytosol] | several | - | NME7 | -
HMR_4044_REVNo5: (reversible) (No5) | 1.0522e-06 prot_O75414 [extracellular] + pmet_HMR_4044_REV [cytosol] => ADP [cytosol] + dATP [cytosol] | several | - | NME6 | -
HMR_4044_REVNo6: (reversible) (No6) | 1.0522e-06 prot_P15531 [extracellular] + pmet_HMR_4044_REV [cytosol] => ADP [cytosol] + dATP [cytosol] | several | - | NME1 | -
HMR_4044_REVNo7: (reversible) (No7) | 1.0522e-06 prot_P22392 [extracellular] + pmet_HMR_4044_REV [cytosol] => ADP [cytosol] + dATP [cytosol] | several | - | NME2 | -
HMR_4480_REVNo2: (reversible) (No2) | 6.825e-06 prot_P49748 [extracellular] + pmet_HMR_4480_REV [cytosol] => ADP [cytosol] + dADP [cytosol] | several | - | ACADVL | -
HMR_4480_REVNo3: (reversible) (No3) | 3.1584e-07 prot_Q9Y3D8 [extracellular] + pmet_HMR_4480_REV [cytosol] => ADP [cytosol] + dADP [cytosol] | several | - | AK6 | -
HMR_4480_REVNo4: (reversible) (No4) | 12.8601 prot_O15254 [extracellular] + pmet_HMR_4480_REV [cytosol] => ADP [cytosol] + dADP [cytosol] | several | - | ACOX3 | -
HMR_4480_REVNo5: (reversible) (No5) | 3.1584e-07 prot_P00568 [extracellular] + pmet_HMR_4480_REV [cytosol] => ADP [cytosol] + dADP [cytosol] | several | - | AK1 | -
HMR_4480_REVNo6: (reversible) (No6) | 1.4468e-05 prot_P11310 [extracellular] + pmet_HMR_4480_REV [cytosol] => ADP [cytosol] + dADP [cytosol] | several | - | ACADM | -
HMR_4480_REVNo7: (reversible) (No7) | 3.1584e-07 prot_Q96M32 [extracellular] + pmet_HMR_4480_REV [cytosol] => ADP [cytosol] + dADP [cytosol] | several | - | AK7 | -
HMR_4480_REVNo8: (reversible) (No8) | 2.3742e-06 prot_Q9UIJ7 [extracellular] + pmet_HMR_4480_REV [cytosol] => ADP [cytosol] + dADP [cytosol] | several | - | AK3 | -
HMR_4480_REVNo9: (reversible) (No9) | 2.8637e-08 prot_Q9UKU7 [extracellular] + pmet_HMR_4480_REV [cytosol] => ADP [cytosol] + dADP [cytosol] | several | - | ACAD8 | -
HMR_4480_REVNo10: (reversible) (No10) | 3.1584e-07 prot_Q9Y6K8 [extracellular] + pmet_HMR_4480_REV [cytosol] => ADP [cytosol] + dADP [cytosol] | several | - | AK5 | -
HMR_4480_REVNo11: (reversible) (No11) | 5.5556e-07 prot_Q5TCS8 [extracellular] + pmet_HMR_4480_REV [cytosol] => ADP [cytosol] + dADP [cytosol] | several | - | AK9 | -
HMR_4480_REVNo12: (reversible) (No12) | 1.0522e-06 prot_P27144 [extracellular] + pmet_HMR_4480_REV [cytosol] => ADP [cytosol] + dADP [cytosol] | several | - | AK4 | -
HMR_4480_REVNo13: (reversible) (No13) | 3.1584e-07 prot_Q96MA6 [extracellular] + pmet_HMR_4480_REV [cytosol] => ADP [cytosol] + dADP [cytosol] | several | - | AK8 | -
HMR_4480_REVNo14: (reversible) (No14) | 2.8637e-08 prot_Q9H845 [extracellular] + pmet_HMR_4480_REV [cytosol] => ADP [cytosol] + dADP [cytosol] | several | - | ACAD9 | -
HMR_4480No2: (No2) | pmet_HMR_4480 [cytosol] + 6.825e-06 prot_P49748 [extracellular] => ATP [cytosol] + dAMP [cytosol] | several | - | ACADVL | -
HMR_4480No3: (No3) | 3.5476e-07 prot_Q9Y3D8 [extracellular] + pmet_HMR_4480 [cytosol] => ATP [cytosol] + dAMP [cytosol] | several | - | AK6 | -